# Metabolic pathways - Rhodoblastus sp. SSC7 (part 4 of 6)
KEGG pathway rhj01100
Organism: Rhodoblastus sp. SSC7 (Prokaryotes > Bacteria > Alphaproteobacteria > Rhodoblastus)
The steps and any description are KEGG's general ones. This genome's genes are matched to them by orthology.
Only part of this genome's gene assignments is listed here.

Betaine degradation, bacteria, betaine => pyruvate (module M00975, partly present)
(4) Glycine <=> L-Serine. Reaction R00945 (HZY79_14490), as in step 1 of module M00140.
(5) L-Serine <=> Pyruvate. L-Serine <=> Pyruvate + Ammonia (R00220, EC 4.3.1.19). Catalysed by threonine dehydratase: HZY79_09530, HZY79_10735.

UDP-MurNAc biosynthesis, Fru-6P => UDP-MurNAc (module M00995, partly present)
(1) D-Fructose 6-phosphate <=> D-Glucosamine 6-phosphate. Reaction R00768.
(2) D-Glucosamine 6-phosphate <=> alpha-D-Glucosamine 1-phosphate. alpha-D-Glucosamine 1-phosphate <=> D-Glucosamine 6-phosphate (R02060, EC 5.4.2.10). Catalysed by phosphoglucosamine mutase: HZY79_07905.
(3) alpha-D-Glucosamine 1-phosphate <=> N-Acetyl-alpha-D-glucosamine 1-phosphate. Reaction R05332.
(4) N-Acetyl-alpha-D-glucosamine 1-phosphate <=> UDP-N-acetyl-alpha-D-glucosamine. Reaction R00416.
(5) UDP-N-acetyl-alpha-D-glucosamine <=> UDP-N-acetyl-3-(1-carboxyvinyl)-D-glucosamine. Phosphoenolpyruvate + UDP-N-acetyl-alpha-D-glucosamine <=> UDP-N-acetyl-3-(1-carboxyvinyl)-D-glucosamine + Orthophosphate (R00660, EC 2.5.1.7). Catalysed by UDP-N-acetylglucosamine 1-carboxyvinyltransferase: murA (HZY79_03085).
(6) UDP-N-acetyl-3-(1-carboxyvinyl)-D-glucosamine <=> UDP-N-acetylmuramate. UDP-N-acetylmuramate + NAD+ <=> UDP-N-acetyl-3-(1-carboxyvinyl)-D-glucosamine + NADH + H+ (R03191, EC 1.3.1.98). Catalysed by UDP-N-acetylmuramate dehydrogenase: murB (HZY79_10485). Alternatively: UDP-N-acetylmuramate + NADP+ <=> UDP-N-acetyl-3-(1-carboxyvinyl)-D-glucosamine + NADPH + H+ (R03192, EC 1.3.1.98). Catalysed by UDP-N-acetylmuramate dehydrogenase: murB.

Methionine degradation (module M00035, partly present)
(1) L-Methionine <=> S-Adenosyl-L-methionine. Orthophosphate + Diphosphate + S-Adenosyl-L-methionine <=> ATP + L-Methionine + H2O (R00177, EC 2.5.1.6). Catalysed by S-adenosylmethionine synthetase: HZY79_01755.
(2) S-Adenosyl-L-methionine <=> S-Adenosyl-L-homocysteine. S-Adenosyl-L-methionine + DNA cytosine <=> S-Adenosyl-L-homocysteine + 5-Methylcytosine in DNA (R04858, EC 2.1.1.37). Catalysed by DNA (cytosine-5)-methyltransferase 1: HZY79_03260.
(3) S-Adenosyl-L-homocysteine <=> L-Homocysteine. S-Adenosyl-L-homocysteine + H2O <=> Adenosine + L-Homocysteine (R00192, EC 3.13.2.1). Catalysed by adenosylhomocysteinase: HZY79_02480.
(4) L-Serine + L-Homocysteine <=> L-Cystathionine. Reaction R01290.

Pantothenate biosynthesis, valine/L-aspartate => pantothenate (module M00119, partly present)
(1) L-Valine <=> 3-Methyl-2-oxobutanoic acid. Reaction R01214 (HZY79_13845), as in step 5 of module M00019.
(2) 3-Methyl-2-oxobutanoic acid <=> 2-Dehydropantoate. 5,10-Methylenetetrahydrofolate + 3-Methyl-2-oxobutanoic acid + H2O <=> Tetrahydrofolate + 2-Dehydropantoate (R01226, EC 2.1.2.11). Catalysed by 3-methyl-2-oxobutanoate hydroxymethyltransferase: panB (HZY79_14595).
(3) 2-Dehydropantoate <=> (R)-Pantoate. Reaction R02472.
(4) New starting compound: L-Aspartate <=> beta-Alanine. Reaction R00489.
(5) (R)-Pantoate + beta-Alanine <=> Pantothenate. ATP + (R)-Pantoate + beta-Alanine <=> AMP + Diphosphate + Pantothenate (R02473, EC 6.3.2.1). Catalysed by pantoate--beta-alanine ligase: HZY79_11945.

Isoleucine biosynthesis, pyruvate => 2-oxobutanoate (module M00535, partly present)
(1) Pyruvate <=> (R)-2-Methylmalate. Reaction R07399.
(2) (R)-2-Methylmalate <=> 2-Methylmaleate. (R)-2-Methylmalate <=> 2-Methylmaleate + H2O (R03896, EC 4.2.1.35). Catalysed by 3-isopropylmalate/(R)-2-methylmalate dehydratase large subunit: leuC; 3-isopropylmalate/(R)-2-methylmalate dehydratase small subunit: leuD.
(3) 2-Methylmaleate <=> D-erythro-3-Methylmalate. 2-Methylmaleate + H2O <=> D-erythro-3-Methylmalate (R03898, EC 4.2.1.35). Catalysed by 3-isopropylmalate/(R)-2-methylmalate dehydratase large subunit: leuC; 3-isopropylmalate/(R)-2-methylmalate dehydratase small subunit: leuD.
(4) D-erythro-3-Methylmalate <=> 2-Oxobutanoate. 2-Oxobutanoate + CO2 + NADH + H+ <=> D-erythro-3-Methylmalate + NAD+ (R00994, EC 1.1.1.85). Catalysed by 3-isopropylmalate dehydrogenase: leuB.

Galactonate degradation, De Ley-Doudoroff pathway, galactonate => glycerate-3P (module M00552, partly present)
(1) D-Galactonate <=> 2-Dehydro-3-deoxy-D-galactonate. Reaction R03033.
(2) 2-Dehydro-3-deoxy-D-galactonate <=> 2-Dehydro-3-deoxy-6-phospho-D-galactonate. ATP + 2-Dehydro-3-deoxy-D-galactonate <=> ADP + 2-Dehydro-3-deoxy-6-phospho-D-galactonate (R03387, EC 2.7.1.58). Catalysed by 2-dehydro-3-deoxygalactonokinase: HZY79_04580.
(3) 2-Dehydro-3-deoxy-6-phospho-D-galactonate <=> D-Glyceraldehyde 3-phosphate. 2-Dehydro-3-deoxy-6-phospho-D-galactonate <=> Pyruvate + D-Glyceraldehyde 3-phosphate (R01064, EC 4.1.2.21). Catalysed by 2-dehydro-3-deoxyphosphogalactonate aldolase: HZY79_04585.
(4) D-Glyceraldehyde 3-phosphate <=> 3-Phospho-D-glyceroyl phosphate. Reaction R01061 or R01063.
(5) 3-Phospho-D-glyceroyl phosphate <=> 3-Phospho-D-glycerate. Reaction R01512 (HZY79_08515), as in step 2 of module M00165.

Hydroxyproline degradation, trans-4-hydroxy-L-proline => 2-oxoglutarate (module M00948, partly present)
(1) Hydroxyproline <=> cis-4-Hydroxy-D-proline (R03296, EC 5.1.1.8). Catalysed by 4-hydroxyproline epimerase: HZY79_15860.
(2) cis-4-Hydroxy-D-proline <=> 1-Pyrroline-4-hydroxy-2-carboxylate. Reaction R11428.
(3) 1-Pyrroline-4-hydroxy-2-carboxylate <=> 2,5-Dioxopentanoate. 1-Pyrroline-4-hydroxy-2-carboxylate + H2O <=> 2,5-Dioxopentanoate + Ammonia (R02280, EC 3.5.4.22). Catalysed by 1-pyrroline-4-hydroxy-2-carboxylate deaminase: HZY79_02995.
(4) 2,5-Dioxopentanoate <=> 2-Oxoglutarate. 2,5-Dioxopentanoate + NADP+ + H2O <=> 2-Oxoglutarate + NADPH + H+ (R00264, EC 1.2.1.3). Catalysed by aldehyde dehydrogenase (NAD+): HZY79_09110.

C10-C20 isoprenoid biosynthesis, bacteria (module M00364, partly present)
(1) Dimethylallyl diphosphate + Isopentenyl diphosphate <=> Geranyl diphosphate. Dimethylallyl diphosphate + Isopentenyl diphosphate <=> Diphosphate + Geranyl diphosphate (R01658, EC 2.5.1.1). Catalysed by farnesyl diphosphate synthase: HZY79_04470.
(2) Geranyl diphosphate + Isopentenyl diphosphate <=> trans,trans-Farnesyl diphosphate. Geranyl diphosphate + Isopentenyl diphosphate <=> Diphosphate + trans,trans-Farnesyl diphosphate (R02003, EC 2.5.1.10). Catalysed by farnesyl diphosphate synthase: HZY79_04470.
(3) trans,trans-Farnesyl diphosphate + Isopentenyl diphosphate <=> Geranylgeranyl diphosphate. Reaction R02061.

GABA biosynthesis, eukaryotes, putrescine => GABA (module M00135, partly present)
(1) Putrescine <=> N-Acetylputrescine. Reaction R01156.
(2) N-Acetylputrescine <=> N4-Acetylaminobutanal. N-Acetylputrescine + H2O + Oxygen <=> N4-Acetylaminobutanal + Ammonia + Hydrogen peroxide (R04025, EC 1.4.3.4). Catalysed by monoamine oxidase: HZY79_11155.
(3) N4-Acetylaminobutanal <=> 4-Acetamidobutanoate. N4-Acetylaminobutanal + NAD+ + H2O <=> 4-Acetamidobutanoate + NADH + H+ (R05050, EC 1.2.1.3). Catalysed by aldehyde dehydrogenase (NAD+): HZY79_09110.
(4) 4-Acetamidobutanoate <=> 4-Aminobutanoate. Reaction R01987.

CMP-KDO biosynthesis, ribulose-5P => CMP-KDO (module M00063, partly present)
(1) D-Ribulose 5-phosphate <=> D-Arabinose 5-phosphate. D-Arabinose 5-phosphate <=> D-Ribulose 5-phosphate (R01530, EC 5.3.1.13). Catalysed by arabinose-5-phosphate isomerase: HZY79_07730.
(2) D-Arabinose 5-phosphate <=> 3-Deoxy-D-manno-octulosonate 8-phosphate. 3-Deoxy-D-manno-octulosonate 8-phosphate + Orthophosphate <=> Phosphoenolpyruvate + D-Arabinose 5-phosphate + H2O (R03254, EC 2.5.1.55). Catalysed by 2-dehydro-3-deoxyphosphooctonate aldolase (KDO 8-P synthase): kdsA (HZY79_11885).
(3) 3-Deoxy-D-manno-octulosonate 8-phosphate <=> 3-Deoxy-D-manno-octulosonate. Reaction R03350.
(4) 3-Deoxy-D-manno-octulosonate <=> CMP-3-deoxy-D-manno-octulosonate. Reaction R03351.

Proline biosynthesis, glutamate => proline (module M00015, partly present)
(1) L-Glutamate <=> L-Glutamyl 5-phosphate. ATP + L-Glutamate <=> ADP + L-Glutamyl 5-phosphate (R00239, EC 2.7.2.11). Catalysed by glutamate 5-kinase: HZY79_04500.
(2) L-Glutamyl 5-phosphate <=> L-Glutamate 5-semialdehyde. Reaction R03313.
(3) L-Glutamate 5-semialdehyde <=> (S)-1-Pyrroline-5-carboxylate. L-Glutamate 5-semialdehyde <=> (S)-1-Pyrroline-5-carboxylate + H2O (R03314). Non-enzymatic.
(4) (S)-1-Pyrroline-5-carboxylate <=> L-Proline. L-Proline + NADP+ <=> (S)-1-Pyrroline-5-carboxylate + NADPH + H+ (R01251, EC 1.5.1.2). Catalysed by pyrroline-5-carboxylate reductase: HZY79_09425.

Phosphatidylethanolamine (PE) biosynthesis, PA => PS => PE (module M00093, partly present)
(1) Phosphatidate <=> CDP-diacylglycerol. Reaction R01799.
(2) CDP-diacylglycerol <=> Phosphatidylserine. CDP-diacylglycerol + L-Serine <=> CMP + Phosphatidylserine (R01800, EC 2.7.8.8). Catalysed by CDP-diacylglycerol---serine O-phosphatidyltransferase: pssA (HZY79_11915).
(3) Phosphatidylserine <=> Phosphatidylethanolamine. Phosphatidylserine <=> Phosphatidylethanolamine + CO2 (R02055, EC 4.1.1.65). Catalysed by phosphatidylserine decarboxylase: HZY79_11910.

Glycogen degradation, glycogen => glucose-6P (module M00855, partly present)
(1) Starch <=> D-Glucose 1-phosphate. Starch + Orthophosphate <=> Amylose + D-Glucose 1-phosphate (R02111, EC 2.4.1.1). Catalysed by glycogen phosphorylase: HZY79_09610; glycogen debranching enzyme: malQ (HZY79_09585).
(2) D-Glucose 1-phosphate <=> D-Glucose 6-phosphate (R08639, EC 5.4.2.2). Catalysed by phosphoglucomutase: HZY79_09590.

Dimethylsulfoniopropionate (DMSP) degradation, demethylation pathway, DMSP => methanethiol (module M00990, partly present)
(1) S,S-Dimethyl-beta-propiothetin <=> 3-(Methylthio)propanoate. Reaction R10333.
(2) 3-(Methylthio)propanoate <=> 3-(Methylthio)propanoyl-CoA. ATP + 3-(Methylthio)propanoate + CoA <=> AMP + Diphosphate + 3-(Methylthio)propanoyl-CoA (R10820, EC 6.2.1.44). Catalysed by 3-(methylthio)propionyl---CoA ligase: HZY79_08660, HZY79_15235.
(3) 3-(Methylthio)propanoyl-CoA <=> 3-(Methylthio)acryloyl-CoA. 3-(Methylthio)propanoyl-CoA + Acceptor <=> 3-(Methylthio)acryloyl-CoA + Reduced acceptor (R11130, EC 1.3.99.41). Catalysed by 3-(methylsulfanyl)propanoyl-CoA dehydrogenase: HZY79_02780, HZY79_15940.
(4) 3-(Methylthio)acryloyl-CoA <=> Methanethiol + Acetaldehyde. Reaction R10936.

Further reactions
- (25R)-3alpha,7alpha,12alpha-Trihydroxy-5beta-cholestan-26-oyl-CoA <=> (25S)-3alpha,7alpha,12alpha-Trihydroxy-5beta-cholestan-26-oyl-CoA (R08734, EC 5.1.99.4). Catalysed by alpha-methylacyl-CoA racemase: HZY79_12205.
- (25R)-3alpha,7alpha-Dihydroxy-5beta-cholestanoyl-CoA <=> (25S)-3alpha,7alpha-Dihydroxy-5beta-cholestanoyl-CoA (R08739, EC 5.1.99.4). Catalysed by alpha-methylacyl-CoA racemase: HZY79_12205.
- 2-Oxoglutarate <=> L-Glutamate. L-Glutamate + NADP+ + H2O <=> 2-Oxoglutarate + Ammonia + NADPH + H+ (R00248, EC 1.4.1.13). Catalysed by glutamate synthase (NADPH) large chain: gltB (HZY79_07670); glutamate synthase (NADPH) small chain: HZY79_07680.
- 6-(Hydroxymethyl)-7,8-dihydropterin <=> 6-Hydroxymethyl-7,8-dihydropterin diphosphate. ATP + 6-(Hydroxymethyl)-7,8-dihydropterin <=> AMP + 6-Hydroxymethyl-7,8-dihydropterin diphosphate (R03503, EC 2.7.6.3). Catalysed by 2-amino-4-hydroxy-6-hydroxymethyldihydropteridine diphosphokinase: folK (HZY79_07460).
- 6-(Hydroxymethyl)-7,8-dihydropterin <=> Dihydropteroate. 6-(Hydroxymethyl)-7,8-dihydropterin + 4-Aminobenzoate <=> Dihydropteroate + H2O (R03066, EC 2.5.1.15). Catalysed by dihydropteroate synthase: folP (HZY79_09805).
- 6-Hydroxymethyl-7,8-dihydropterin diphosphate <=> Dihydropteroate. 6-Hydroxymethyl-7,8-dihydropterin diphosphate + 4-Aminobenzoate <=> Diphosphate + Dihydropteroate (R03067, EC 2.5.1.15). Catalysed by dihydropteroate synthase: folP.
- Dihydropteroate <=> Dihydrofolate. ATP + Dihydropteroate + L-Glutamate <=> ADP + Orthophosphate + Dihydrofolate (R02237, EC 6.3.2.12, 6.3.2.17). Catalysed by dihydrofolate synthase / folylpolyglutamate synthase: HZY79_02440.
- 5'-Methylthioadenosine <=> 5-Methylthio-D-ribose. 5'-Methylthioadenosine + H2O <=> Adenine + 5-Methylthio-D-ribose (R01401, EC 3.2.2.9). Catalysed by adenosylhomocysteine nucleosidase: HZY79_05185.
- 5'-Methylthioadenosine <=> S-Methyl-5-thio-D-ribose 1-phosphate. 5'-Methylthioadenosine + Orthophosphate <=> Adenine + S-Methyl-5-thio-D-ribose 1-phosphate (R01402, EC 2.4.2.28). Catalysed by purine-nucleoside/S-methyl-5'-thioadenosine phosphorylase / adenosine deaminase: HZY79_09455.
- Geranylgeranyl diphosphate <=> Prephytoene diphosphate. 2 Geranylgeranyl diphosphate <=> Diphosphate + Prephytoene diphosphate (R02065, EC 2.5.1.32). Catalysed by 15-cis-phytoene synthase: HZY79_12960.
- Prephytoene diphosphate <=> 15-cis-Phytoene. Prephytoene diphosphate <=> Diphosphate + 15-cis-Phytoene (R04218, EC 2.5.1.32). Catalysed by 15-cis-phytoene synthase: HZY79_12960.
- trans-Anhydromevalonate 5-phosphate <=> Isopentenyl phosphate. trans-Anhydromevalonate 5-phosphate <=> Isopentenyl phosphate + CO2 (R12895, EC 4.1.1.126). Catalysed by flavin prenyltransferase: HZY79_12075.
- (5S,6S)-6-Amino-5-hydroxycyclohexa-1,3-diene-1-carboxylate <=> (1R,6S)-6-Amino-5-oxocyclohex-2-ene-1-carboxylate (R09707, EC 5.3.3.17). Catalysed by trans-2,3-dihydro-3-hydroxyanthranilate isomerase: HZY79_10825.
- 5-Oxopentanoate <=> Glutarate. 5-Oxopentanoate + NAD+ + H2O <=> Glutarate + NADH + H+ (R02401, EC 1.2.1.20). Catalysed by succinate-semialdehyde dehydrogenase / glutarate-semialdehyde dehydrogenase: HZY79_03700.
- Hydrogenobyrinate a,c diamide <=> Cob(II)yrinate a,c diamide. Hydrogenobyrinate a,c diamide + Cobalt ion + ATP + H2O <=> Cob(II)yrinate a,c diamide + Orthophosphate + ADP + H+ (R05227, EC 6.6.1.2). Catalysed by cobaltochelatase CobS: cobS (HZY79_05450); cobaltochelatase CobT: cobT (HZY79_05535).
- 2-Phosphoglycolate <=> Glycolate. 2-Phosphoglycolate + H2O <=> Glycolate + Orthophosphate (R01334, EC 3.1.3.18). Catalysed by phosphoglycolate phosphatase: HZY79_00845, HZY79_15225.
- Glycolate + Oxygen <=> Glyoxylate + Hydrogen peroxide (R00475, EC 1.1.3.15). Catalysed by glycolate dehydrogenase FAD-linked subunit: HZY79_02335; glycolate dehydrogenase iron-sulfur subunit: glcF (HZY79_02325).
- Hydroxypyruvate <=> D-Glycerate. D-Glycerate + NADP+ <=> Hydroxypyruvate + NADPH + H+ (R01392, EC 1.1.1.79, 1.1.1.81). Catalysed by glyoxylate/hydroxypyruvate reductase: HZY79_03130.
- Guanosine <=> alpha-D-Ribose 1-phosphate. Guanosine + Orthophosphate <=> Guanine + alpha-D-Ribose 1-phosphate (R02147, EC 2.4.2.1). Catalysed by purine-nucleoside phosphorylase: HZY79_03115; purine-nucleoside/S-methyl-5'-thioadenosine phosphorylase / adenosine deaminase: HZY79_09455.
- GTP <=> 2,5-Diamino-6-(5-phospho-D-ribosylamino)pyrimidin-4(3H)-one. GTP + 4 H2O <=> Formate + 2,5-Diamino-6-(5-phospho-D-ribosylamino)pyrimidin-4(3H)-one + 2 Orthophosphate (R00425, EC 3.5.4.25). Catalysed by GTP cyclohydrolase II: ribA (HZY79_00235); 3,4-dihydroxy 2-butanone 4-phosphate synthase / GTP cyclohydrolase II: ribB (HZY79_05910).
- 2,5-Diamino-6-(5-phospho-D-ribosylamino)pyrimidin-4(3H)-one <=> 5-Amino-6-(5'-phosphoribosylamino)uracil. 2,5-Diamino-6-(5-phospho-D-ribosylamino)pyrimidin-4(3H)-one + H2O <=> 5-Amino-6-(5'-phosphoribosylamino)uracil + Ammonia (R03459, EC 3.5.4.26). Catalysed by diaminohydroxyphosphoribosylaminopyrimidine deaminase / 5-amino-6-(5-phosphoribosylamino)uracil reductase: HZY79_00240, ribD (HZY79_14505).
- 5-Amino-6-(5'-phosphoribosylamino)uracil <=> 5-Amino-6-(5'-phospho-D-ribitylamino)uracil. 5-Amino-6-(5'-phospho-D-ribitylamino)uracil + NADP+ <=> 5-Amino-6-(5'-phosphoribosylamino)uracil + NADPH + H+ (R03458, EC 1.1.1.193). Catalysed by diaminohydroxyphosphoribosylaminopyrimidine deaminase / 5-amino-6-(5-phosphoribosylamino)uracil reductase: HZY79_00240, ribD.
- D-Ribulose 5-phosphate <=> L-3,4-Dihydroxybutan-2-one 4-phosphate. D-Ribulose 5-phosphate <=> L-3,4-Dihydroxybutan-2-one 4-phosphate + Formate (R07281, EC 4.1.99.12). Catalysed by 3,4-dihydroxy 2-butanone 4-phosphate synthase / GTP cyclohydrolase II: ribB.
- 5-Amino-6-(1-D-ribitylamino)uracil + L-3,4-Dihydroxybutan-2-one 4-phosphate <=> 6,7-Dimethyl-8-(D-ribityl)lumazine. 5-Amino-6-(1-D-ribitylamino)uracil + L-3,4-Dihydroxybutan-2-one 4-phosphate <=> 6,7-Dimethyl-8-(D-ribityl)lumazine + 2 H2O + Orthophosphate (R04457, EC 2.5.1.78). Catalysed by 6,7-dimethyl-8-ribityllumazine synthase: HZY79_14470.
- Riboflavin <=> FMN. ATP + Riboflavin <=> ADP + FMN (R00549, EC 2.7.1.26). Catalysed by riboflavin kinase / FMN adenylyltransferase: HZY79_03975.
- FMN <=> FAD. ATP + FMN <=> Diphosphate + FAD (R00161, EC 2.7.7.2). Catalysed by riboflavin kinase / FMN adenylyltransferase: HZY79_03975.
- Demethylmenaquinol <=> Menaquinol. Demethylmenaquinol + S-Adenosyl-L-methionine <=> Menaquinol + S-Adenosyl-L-homocysteine (R09736, EC 2.1.1.163). Catalysed by demethylmenaquinone methyltransferase / 2-methoxy-6-polyprenyl-1,4-benzoquinol methylase: ubiE (HZY79_01480).
- 4-Hydroxybenzoate + all-trans-Polyprenyl diphosphate <=> 4-Hydroxy-3-polyprenylbenzoate. all-trans-Polyprenyl diphosphate + 4-Hydroxybenzoate <=> 4-Hydroxy-3-polyprenylbenzoate + Diphosphate (R05000, EC 2.5.1.39). Catalysed by 4-hydroxybenzoate polyprenyltransferase: HZY79_01840.
- 4-Hydroxy-3-polyprenylbenzoate <=> 2-Polyprenylphenol. 2-Polyprenylphenol + CO2 <=> 4-Hydroxy-3-polyprenylbenzoate (R04985, EC 4.1.1.98). Catalysed by flavin prenyltransferase: HZY79_12075.
- 2-Methoxy-6-all-trans-polyprenyl-1,4-benzoquinol <=> 5-Methoxy-2-methyl-3-(all-trans-polyprenyl)benzene-1,4-diol. S-Adenosyl-L-methionine + 2-Methoxy-6-all-trans-polyprenyl-1,4-benzoquinol <=> S-Adenosyl-L-homocysteine + 5-Methoxy-2-methyl-3-(all-trans-polyprenyl)benzene-1,4-diol (R09737, EC 2.1.1.201). Catalysed by demethylmenaquinone methyltransferase / 2-methoxy-6-polyprenyl-1,4-benzoquinol methylase: ubiE.
- Cob(II)yrinate a,c diamide <=> Adenosyl cobyrinate a,c diamide. 2 ATP + 2 Cob(II)yrinate a,c diamide + [Reduced NADPH---hemoprotein reductase] <=> 2 Triphosphate + 2 Adenosyl cobyrinate a,c diamide + [Oxidized NADPH---hemoprotein reductase] (R12184, EC 2.5.1.17). Catalysed by cob(I)alamin adenosyltransferase: HZY79_06140.
- Adenosyl cobinamide <=> Adenosyl cobinamide phosphate. Adenosyl cobinamide + ATP <=> Adenosyl cobinamide phosphate + ADP (R05221, EC 2.7.1.156). Catalysed by adenosylcobinamide kinase / adenosylcobinamide-phosphate guanylyltransferase: cobU (HZY79_03225).
- Adenosyl cobinamide <=> Adenosyl cobinamide phosphate. Adenosyl cobinamide + GTP <=> Adenosyl cobinamide phosphate + GDP (R06558, EC 2.7.1.156). Catalysed by adenosylcobinamide kinase / adenosylcobinamide-phosphate guanylyltransferase: cobU.
- Adenosyl cobinamide phosphate <=> Adenosine-GDP-cobinamide. Adenosyl cobinamide phosphate + GTP <=> Adenosine-GDP-cobinamide + Diphosphate (R05222, EC 2.7.7.62). Catalysed by adenosylcobinamide kinase / adenosylcobinamide-phosphate guanylyltransferase: cobU.
- Adenosine-GDP-cobinamide + alpha-Ribazole <=> Cobamide coenzyme. Cobamide coenzyme + GMP <=> Adenosine-GDP-cobinamide + alpha-Ribazole (R05223, EC 2.7.8.26). Catalysed by adenosylcobinamide-GDP ribazoletransferase: HZY79_14695.
- 5-Carboxy-2-pentenoyl-CoA <=> (3S)-3-Hydroxyadipyl-CoA. 5-Carboxy-2-pentenoyl-CoA + H2O <=> (3S)-3-Hydroxyadipyl-CoA (R06942, EC 4.2.1.17). Catalysed by enoyl-CoA hydratase: HZY79_01570; 3-hydroxyacyl-CoA dehydrogenase / enoyl-CoA hydratase / 3-hydroxybutyryl-CoA epimerase: HZY79_02795.
- (3S)-3-Hydroxyadipyl-CoA <=> 3-Oxoadipyl-CoA. (3S)-3-Hydroxyadipyl-CoA + NAD+ <=> 3-Oxoadipyl-CoA + NADH + H+ (R06941, EC 1.1.1.157, 1.1.1.35). Catalysed by 3-hydroxybutyryl-CoA dehydrogenase: HZY79_06120; 3-hydroxyacyl-CoA dehydrogenase / enoyl-CoA hydratase / 3-hydroxybutyryl-CoA epimerase: HZY79_02795.
- Coproporphyrin III <=> Fe-coproporphyrin III. Fe-coproporphyrin III + 2 H+ <=> Coproporphyrin III + Fe2+ (R11329, EC 4.99.1.9). Catalysed by protoporphyrin/coproporphyrin ferrochelatase: HZY79_07555.
- (Z)-But-2-ene-1,2,3-tricarboxylate <=> (2S,3R)-3-Hydroxybutane-1,2,3-tricarboxylate. (2S,3R)-3-Hydroxybutane-1,2,3-tricarboxylate <=> (Z)-But-2-ene-1,2,3-tricarboxylate + H2O (R04425, EC 4.2.1.99). Catalysed by aconitate hydratase A / 2-methylisocitrate dehydratase: acnA.
- Oxaloacetate <=> Phosphoenolpyruvate. ATP + Oxaloacetate <=> ADP + Phosphoenolpyruvate + CO2 (R00341, EC 4.1.1.49). Catalysed by phosphoenolpyruvate carboxykinase (ATP): HZY79_01515.
- D-Mannose 6-phosphate <=> D-Mannose 1-phosphate (R01818, EC 5.4.2.8). Catalysed by phosphomannomutase: HZY79_05625.
- Oxaloacetate <=> L-Aspartate. L-Aspartate + 2-Oxoglutarate <=> Oxaloacetate + L-Glutamate (R00355, EC 2.6.1.1). Catalysed by aspartate aminotransferase: HZY79_09175.
- Glycine <=> 5-Aminolevulinate. Succinyl-CoA + Glycine <=> 5-Aminolevulinate + CoA + CO2 (R00830, EC 2.3.1.37). Catalysed by 5-aminolevulinate synthase: hemA (HZY79_05475).
- Indoleglycerol phosphate <=> Indole. Indoleglycerol phosphate <=> Indole + D-Glyceraldehyde 3-phosphate (R02340, EC 4.2.1.20). Catalysed by tryptophan synthase alpha chain: HZY79_02430; tryptophan synthase beta chain: trpB; tryptophan synthase beta chain: HZY79_03220.
- Nitrite <=> Nitric oxide. Nitric oxide + H2O + Ferricytochrome c <=> Nitrite + Ferrocytochrome c + H+ (R00783, EC 1.7.2.1). Catalysed by nitrite reductase (NO-forming) / hydroxylamine reductase: HZY79_00655.
- Nitrite <=> Nitric oxide. Nitric oxide + H2O + Oxidized azurin <=> Nitrite + Reduced azurin + H+ (R00785, EC 1.7.2.1). Catalysed by nitrite reductase (NO-forming) / hydroxylamine reductase: HZY79_00655.
- Nitric oxide <=> Nitrous oxide. 2 Nitric oxide + 2 Ferrocytochrome c + 2 H+ <=> Nitrous oxide + 2 Ferricytochrome c + H2O (R00294, EC 1.7.2.5). Catalysed by nitric oxide reductase subunit B: HZY79_00710.
- 7-Carboxy-7-carbaguanine <=> 7-Cyano-7-carbaguanine. 2 ATP + Ammonia + 7-Carboxy-7-carbaguanine <=> 2 AMP + 2 Diphosphate + 7-Cyano-7-carbaguanine (R09978, EC 6.3.4.20). Catalysed by 7-cyano-7-deazaguanine synthase: queC (HZY79_04070).
- 7-Cyano-7-carbaguanine <=> 7-Aminomethyl-7-carbaguanine. 7-Aminomethyl-7-carbaguanine + 2 NADP+ <=> 7-Cyano-7-carbaguanine + 2 NADPH + 2 H+ (R07605, EC 1.7.1.13). Catalysed by 7-cyano-7-deazaguanine reductase: queF (HZY79_12385).
- Acetate <=> Acetyl-CoA. ATP + Acetate + CoA <=> AMP + Diphosphate + Acetyl-CoA (R00235, EC 6.2.1.1). Catalysed by acetyl-CoA synthetase: acs (HZY79_04445), HZY79_06225.
- Adenosine <=> Inosine. Adenosine + H2O <=> Inosine + Ammonia (R01560, EC 3.5.4.4). Catalysed by purine-nucleoside/S-methyl-5'-thioadenosine phosphorylase / adenosine deaminase: HZY79_09455.
- Inosine <=> Hypoxanthine. Inosine + Orthophosphate <=> Hypoxanthine + alpha-D-Ribose 1-phosphate (R01863, EC 2.4.2.1). Catalysed by purine-nucleoside phosphorylase: HZY79_03115; purine-nucleoside/S-methyl-5'-thioadenosine phosphorylase / adenosine deaminase: HZY79_09455.
- L-Tryptophan <=> Tryptamine. L-Tryptophan <=> Tryptamine + CO2 (R00685, EC 4.1.1.105, 4.1.1.28). Catalysed by aromatic-L-amino-acid/L-tryptophan decarboxylase: HZY79_07250.
- 2-trans,6-trans-Farnesal <=> Farnesoic acid. 2-trans,6-trans-Farnesal + NAD+ + H2O <=> Farnesoic acid + NADH + H+ (R08146, EC 1.2.1.3). Catalysed by aldehyde dehydrogenase (NAD+): HZY79_09110.
- 3-Ureidopropionate <=> beta-Alanine. 3-Ureidopropionate + H2O <=> beta-Alanine + CO2 + Ammonia (R00905, EC 3.5.1.6). Catalysed by beta-ureidopropionase / N-carbamoyl-L-amino-acid hydrolase: HZY79_03670, HZY79_14870.
- (R)-3-Ureidoisobutyrate <=> (R)-3-Amino-2-methylpropanoate. (R)-3-Ureidoisobutyrate + H2O <=> (R)-3-Amino-2-methylpropanoate + CO2 + Ammonia (R04666, EC 3.5.1.6). Catalysed by beta-ureidopropionase / N-carbamoyl-L-amino-acid hydrolase: HZY79_03670, HZY79_14870.
- (S)-Malate <=> Glyoxylate. (S)-Malate + CoA <=> Acetyl-CoA + H2O + Glyoxylate (R00472, EC 2.3.3.9). Catalysed by malate synthase: HZY79_09615.
- L-Threonine <=> 2-Oxobutanoate. L-Threonine <=> 2-Oxobutanoate + Ammonia (R00996, EC 4.3.1.19). Catalysed by threonine dehydratase: HZY79_09530, HZY79_10735.
- S-Adenosyl-L-homocysteine <=> S-Ribosyl-L-homocysteine. S-Adenosyl-L-homocysteine + H2O <=> S-Ribosyl-L-homocysteine + Adenine (R00194, EC 3.2.2.9). Catalysed by adenosylhomocysteine nucleosidase: HZY79_05185.
- dUMP <=> dTMP. dUMP + 5,10-Methylenetetrahydrofolate <=> Dihydrofolate + dTMP (R02101, EC 2.1.1.45). Catalysed by thymidylate synthase: HZY79_10685.
- dTDP <=> dTTP. ATP + dTDP <=> ADP + dTTP (R02093, EC 2.7.4.6). Catalysed by nucleoside-diphosphate kinase: ndk.
- L-Tyrosine <=> Tyramine. L-Tyrosine <=> Tyramine + CO2 (R00736, EC 4.1.1.28). Catalysed by aromatic-L-amino-acid/L-tryptophan decarboxylase: HZY79_07250.
- (2R)-3-Sulfolactate <=> 3-Sulfopyruvate. (2R)-3-Sulfolactate + NAD+ <=> 3-Sulfopyruvate + NADH + H+ (R07136, EC 1.1.1.37). Catalysed by malate dehydrogenase: mdh.
- L-Tyrosine <=> 3-(4-Hydroxyphenyl)pyruvate. L-Tyrosine + 2-Oxoglutarate <=> 3-(4-Hydroxyphenyl)pyruvate + L-Glutamate (R00734, EC 2.6.1.1, 2.6.1.9). Catalysed by aspartate aminotransferase: HZY79_09175; histidinol-phosphate aminotransferase: HZY79_05415, hisC.
- 3-Oxopropanoate <=> Acetyl-CoA. 3-Oxopropanoate + CoA + NAD+ <=> Acetyl-CoA + CO2 + NADH + H+ (R00705, EC 1.2.1.18, 1.2.1.27). Catalysed by malonate-semialdehyde dehydrogenase (acetylating) / methylmalonate-semialdehyde dehydrogenase: HZY79_16005.
- 3-Oxopropanoate <=> Acetyl-CoA. 3-Oxopropanoate + CoA + NADP+ <=> Acetyl-CoA + CO2 + NADPH + H+ (R00706, EC 1.2.1.18). Catalysed by malonate-semialdehyde dehydrogenase (acetylating) / methylmalonate-semialdehyde dehydrogenase: HZY79_16005.
- O-Phospho-L-homoserine <=> L-Threonine. O-Phospho-L-homoserine + H2O <=> L-Threonine + Orthophosphate (R01466, EC 4.2.3.1). Catalysed by threonine synthase: HZY79_01140.
- Nitrate <=> Nitrite. Nitrite + Acceptor + H2O <=> Nitrate + Reduced acceptor (R00798, EC 1.7.99.-). Catalysed by nitrate reductase (cytochrome): napA (HZY79_04375).
- Nitrate <=> Nitrite. 2 Ferrocytochrome + Nitrate <=> 2 Ferricytochrome + Nitrite + H2O (R03071, EC 1.9.6.1). Catalysed by nitrate reductase (cytochrome): napA.
- D-Galacturonate <=> D-Tagaturonate (R01983, EC 5.3.1.12). Catalysed by glucuronate isomerase: uxaC.
- Acetoacetate <=> (R)-3-Hydroxybutanoate. (R)-3-Hydroxybutanoate + NAD+ <=> Acetoacetate + NADH + H+ (R01361, EC 1.1.1.30). Catalysed by 3-hydroxybutyrate dehydrogenase: HZY79_04355.
- 3-Aminopropanal <=> beta-Alanine. 3-Aminopropanal + NAD+ + H2O <=> beta-Alanine + NADH + H+ (R00904, EC 1.2.1.3). Catalysed by aldehyde dehydrogenase (NAD+): HZY79_09110.
- 1D-myo-Inositol 3-phosphate <=> myo-Inositol. 1D-myo-Inositol 3-phosphate + H2O <=> myo-Inositol + Orthophosphate (R01187, EC 3.1.3.25). Catalysed by myo-inositol-1(or 4)-monophosphatase: HZY79_04045, HZY79_08475.
- 5-Hydroxy-L-tryptophan <=> Serotonin. 5-Hydroxy-L-tryptophan <=> Serotonin + CO2 (R02701, EC 4.1.1.28). Catalysed by aromatic-L-amino-acid/L-tryptophan decarboxylase: HZY79_07250.
- 3,4-Dihydroxy-L-phenylalanine <=> Dopamine. 3,4-Dihydroxy-L-phenylalanine <=> Dopamine + CO2 (R02080, EC 4.1.1.28). Catalysed by aromatic-L-amino-acid/L-tryptophan decarboxylase: HZY79_07250.
- UDP-alpha-D-galactose <=> UDP-glucose. UDP-glucose <=> UDP-alpha-D-galactose (R00291, EC 5.1.3.2). Catalysed by UDP-glucose 4-epimerase: galE (HZY79_07745).
- 2-Oxo-2,3-dihydrofuran-5-acetate <=> 3-Oxoadipate. 2-Oxo-2,3-dihydrofuran-5-acetate + H2O <=> 3-Oxoadipate (R02991, EC 3.1.1.24). Catalysed by 3-oxoadipate enol-lactonase: pcaD (HZY79_09905).
- 1-Acyl-sn-glycerol 3-phosphate <=> Phosphatidate. Phosphatidate + CoA <=> 1-Acyl-sn-glycerol 3-phosphate + Acyl-CoA (R02241, EC 2.3.1.51). Catalysed by 1-acyl-sn-glycerol-3-phosphate acyltransferase: HZY79_04245.
- (S)-1-Pyrroline-5-carboxylate <=> L-Proline. L-Proline + NAD+ <=> (S)-1-Pyrroline-5-carboxylate + NADH + H+ (R01248, EC 1.5.1.2). Catalysed by pyrroline-5-carboxylate reductase: HZY79_09425.
- 1,6-Anhydro-N-acetyl-beta-muramate <=> N-Acetylmuramic acid 6-phosphate. ATP + 1,6-Anhydro-N-acetyl-beta-muramate + H2O <=> ADP + N-Acetylmuramic acid 6-phosphate (R12755, EC 2.7.1.170). Catalysed by anhydro-N-acetylmuramic acid kinase: HZY79_00870.
- Prephenate <=> Phenylpyruvate. Prephenate <=> Phenylpyruvate + H2O + CO2 (R01373, EC 4.2.1.51, 4.2.1.91). Catalysed by cyclohexadienyl dehydratase: HZY79_14610; prephenate dehydratase: HZY79_02920.
- Phenylpyruvate <=> L-Phenylalanine. L-Phenylalanine + 2-Oxoglutarate <=> Phenylpyruvate + L-Glutamate (R00694, EC 2.6.1.1, 2.6.1.9). Catalysed by aspartate aminotransferase: HZY79_09175; histidinol-phosphate aminotransferase: HZY79_05415, hisC.
- Fe-coproporphyrin III <=> Heme. Fe-coproporphyrin III + 2 S-Adenosyl-L-methionine <=> Heme + 2 CO2 + 2 5'-Deoxyadenosine + 2 L-Methionine (R12002, EC 1.3.98.6). Catalysed by AdoMet-dependent heme synthase: HZY79_02495.
- L-Arogenate <=> L-Phenylalanine. L-Arogenate <=> L-Phenylalanine + H2O + CO2 (R00691, EC 4.2.1.51, 4.2.1.91). Catalysed by cyclohexadienyl dehydratase: HZY79_14610; prephenate dehydratase: HZY79_02920.
- N-Acylsphingosine <=> Glucosylceramide. UDP-glucose + N-Acylsphingosine <=> UDP + Glucosylceramide (R01497, EC 2.4.1.80). Catalysed by ceramide glucosyltransferase: HZY79_09620.
- D-Arginine <=> 5-Guanidino-2-oxopentanoate. D-Arginine + Acceptor + H2O <=> 5-Guanidino-2-oxopentanoate + Ammonia + Reduced acceptor (R11018, EC 1.4.99.6). Catalysed by D-arginine dehydrogenase: HZY79_02070.
- Hexadecanoic acid <=> Palmitoyl-CoA. ATP + Hexadecanoic acid + CoA <=> AMP + Palmitoyl-CoA + Diphosphate (R01280, EC 6.2.1.3). Catalysed by long-chain-fatty-acid---CoA ligase: HZY79_07590.
- Ubiquinone + NADH + H+ => Ubiquinol + NAD+. Ubiquinone + NADH + H+ + 4 H+ <=> Ubiquinol + NAD+ + 4 H+ (R11945, EC 7.1.1.2). Catalysed by NADH-quinone oxidoreductase subunit A: HZY79_10285; NADH-quinone oxidoreductase subunit D: HZY79_10300; NADH-quinone oxidoreductase subunit E: nuoE (HZY79_10310); NADH-quinone oxidoreductase subunit F: nuoF (HZY79_10315); NADH-quinone oxidoreductase subunit G: HZY79_10325; NADH-quinone oxidoreductase subunit J: HZY79_10340; NADH-quinone oxidoreductase subunit K: nuoK (HZY79_10345); NADH-quinone oxidoreductase subunit M: HZY79_10355; NADH-quinone oxidoreductase subunit N: nuoN (HZY79_10360).
- D-Ribose 5-phosphate <=> 5-Phospho-alpha-D-ribose 1-diphosphate. ATP + D-Ribose 5-phosphate <=> AMP + 5-Phospho-alpha-D-ribose 1-diphosphate (R01049, EC 2.7.6.1). Catalysed by ribose-phosphate pyrophosphokinase: HZY79_06855, HZY79_09365.
- Thiosulfate <=> Sulfate. Thiosulfate + 5 H2O + 8 Ferricytochrome c <=> 2 Sulfate + 8 Ferrocytochrome c + 10 H+ (R10151). Catalysed by sulfur-oxidizing protein SoxY: soxZ (HZY79_02020).
- Hydrogen sulfide <=> Sulfur. Hydrogen sulfide + 2 Ferricytochrome c <=> Sulfur + 2 Ferrocytochrome c + 2 H+ (R09499, EC 1.8.2.3). Catalysed by sulfide dehydrogenase [flavocytochrome c] flavoprotein chain: HZY79_02030; cytochrome subunit of sulfide dehydrogenase: HZY79_02025.
- 2-Oxoadipate <=> Glutaryl-CoA. 2-Oxoadipate + CoA + NAD+ <=> Glutaryl-CoA + CO2 + NADH + H+ (R01933, EC 1.2.1.-). Catalysed by dihydrolipoyl dehydrogenase: lpdA, HZY79_06450; 2-oxoglutarate dehydrogenase E2 component (dihydrolipoamide succinyltransferase): odhB.
- Malonyl-[acyl-carrier protein] + Hexadecanoyl-[acp] <=> 3-Oxostearoyl-[acp]. Hexadecanoyl-[acp] + Malonyl-[acyl-carrier protein] <=> 3-Oxostearoyl-[acp] + Acyl-carrier protein + CO2 (R07762, EC 2.3.1.41). Catalysed by 3-oxoacyl-[acyl-carrier-protein] synthase I: fabB.
